Inositol phosphate metabolism in Staphylococcus aureus M0531
Subsystem of AGORA2 Staphylococcus aureus M0531, a genome-scale metabolic model of Staphylococcus aureus M0531, version 2.01. It holds 3 reactions and 1 gene.

1. Myo-Inositol 1-Phosphatase, EC 3.1.3.25
   H2O + 1D-myo-inositol 1-phosphate(2-) → myo-inositol + phosphate  (cytosol)
   Genes: U1O_RS06675
   Rhea 27673; KEGG R01185; MetaNetX MNXR101570

2. Myo-Inositol 3-Phosphatase, EC 3.1.3.25
   H2O + 1D-myo-inositol 3-phosphate(2-) → myo-inositol + phosphate  (cytosol)
   Genes: U1O_RS06675
   Rhea 30742; KEGG R01187; MetaNetX MNXR101574

3. Myo-Inositol 4-Phosphatase, EC 3.1.3.25
   H2O + 1D-myo-inositol 4-phosphate(2-) → myo-inositol + phosphate  (cytosol)
   Genes: U1O_RS06675
   Rhea 30738; KEGG R01186; MetaNetX MNXR101579